One subsystem of AGORA2 Staphylococcus aureus subsp aureus IS K, a genome-scale metabolic model of Staphylococcus aureus subsp aureus IS K, version 2.01: 9 reactions and 7 genes.

1. 5aizc decarboxylase, EC 4.1.1.21
   5-amino-1-(5-phospho-D-ribosyl)imidazole-4-carboxylate + H+ -> 5-amino-1-(5-phospho-D-ribosyl)imidazole + CO2  (cytosol)
   Genes: (ISK_RS00825 and ISK_RS00820) or ISK_RS00820 or ISK_RS00825
   MetaNetX MNXR81638

2. adenosine hydrolase, EC 3.2.2.8
   Adenosine + H2O -> Adenine + D-ribose  (cytosol)
   Genes: ISK_RS00860
   MetaNetX MNXR68287

3. Purine-Nucleoside Phosphorylase (Deoxyadenosine), EC 2.4.2.1
   2-deoxyadenosine + phosphate <-> 2-Deoxy-D-ribose 1-phosphate + Adenine  (cytosol)
   Genes: ISK_RS03180
   Rhea 27745; KEGG R02557; MetaNetX MNXR103344

4. Purine-Nucleoside Phosphorylase (Deoxyguanosine), EC 2.4.2.1, 2.4.2.4
   Deoxyguanosine + phosphate <-> 2-Deoxy-D-ribose 1-phosphate + Guanine  (cytosol)
   Genes: ISK_RS03180
   Rhea 27741; KEGG R01969; MetaNetX MNXR103346

5. Purine-Nucleoside Phosphorylase (Deoxyinosine), EC 2.4.2.1, 2.4.2.4
   Deoxyinosine + phosphate <-> 2-Deoxy-D-ribose 1-phosphate + Hypoxanthine  (cytosol)
   Genes: ISK_RS03180
   Rhea 27753; KEGG R02748; MetaNetX MNXR103348

6. Purine-Nucleoside Phosphorylase (Inosine), EC 2.4.2.1, 2.4.2.15
   Inosine + phosphate <-> Hypoxanthine + alpha-D-Ribose 1-phosphate  (cytosol)
   Genes: ISK_RS03180
   Rhea 27649; KEGG R01863; MetaNetX MNXR103347

7. Purine-Nucleoside Phosphorylase (Guanosine), EC 2.4.2.1, 2.4.2.15
   Guanosine + phosphate <-> Guanine + alpha-D-Ribose 1-phosphate  (cytosol)
   Genes: ISK_RS03180
   Rhea 13236; KEGG R02147; MetaNetX MNXR103345

8. xanthine phosphoribosyltransferase, EC 2.4.2.22, 2.4.2.8
   5-Phospho-alpha-D-ribose 1-diphosphate + Xanthine -> Diphosphate + Xanthosine 5-phosphate  (cytosol)
   Genes: 904791.3.99.peg
   KEGG R02142; MetaNetX MNXR105243

9. Xanthine phosphoribosyltransferase, reversible, EC 2.4.2.22, 2.4.2.8
   Diphosphate + Xanthosine 5-phosphate <-> 5-Phospho-alpha-D-ribose 1-diphosphate + Xanthine  (cytosol)
   Genes: ISK_RS01125 or ISK_RS11065
   MetaNetX MNXR70076

Genes: ISK_RS00825, ISK_RS00820, ISK_RS00860, ISK_RS03180, 904791.3.99.peg, ISK_RS01125, ISK_RS11065

Subsystem: Purine catabolism